One subsystem of AGORA2 Delftia acidovorans SPH 1, a genome-scale metabolic model of Delftia acidovorans SPH 1, version 2.01: 9 reactions and 13 genes.

reaction | equation | compartment | EC | gene rule | PMID
N-acetylglutamate synthase | Acetyl-CoA + L-glutamate → N-acetyl-L-glutamate(2-) + CoA + H+ | cytosol | 2.3.1.1 | 398578.5.4597_1.peg or 398578.5.5553_19_1.peg or 398578.5.5553_19_1.peg | -
Acetylornithine deacetylase, reversible | N(2)-acetyl-L-ornithine + H2O ⇌ Acetate + Ornithine | cytosol | 3.5.1.14, 3.5.1.16 | 398578.5.2203.peg or 398578.5.3739.peg or 398578.5.5094_14.peg | -
L Citrulline N5 carbamoyldihydrolase | L-citrulline + H2O + 2 H+ ⇌ CO2 + Ammonium + Ornithine | cytosol | - | g.1274.peg.2966 | -
ornithine carbamoyltransferase | Carbamoyl phosphate + Ornithine ⇌ L-citrulline + H+ + phosphate | cytosol | 2.1.3.3 | 398578.5.2202_21.peg | -
Ornithine Decarboxylase | H+ + Ornithine → CO2 + Putrescine | cytosol | 4.1.1.17 | g.1274.peg.2879 or g.1274.peg.28 | -
Spermidine Synthase | S-Adenosylmethioninamine + Putrescine → 5-Methylthioadenosine + H+ + Spermidine | cytosol | 2.5.1.16 | g.1274.peg.4641 or g.1274.peg.5280 | -
N-acetyl-g-glutamyl-phosphate reductase | 2-acetamido-5-oxopentanoate + NADP+ + phosphate ⇌ N-acetyl-L-gamma-glutamyl phosphate(3-) + H+ + NADPH | cytosol | 1.2.1.38 | 398578.5.1353.peg | -
Arginase | L-arginine + H2O → Ornithine + Urea | cytosol | 3.5.3.1 | g.1274.peg.5878 | -
L-Glutamate 5-Semialdehyde Dehydratase (Spontaneous) | L-Glutamate 5-semialdehyde → 1-Pyrroline-5-carboxylate + H2O + H+ | cytosol | - | - | -

Subsystem: Urea cycle